A KEGG organism pathway
Organism: Enterococcus faecalis Symbioflor 1 (Prokaryotes > Bacteria > Bacilli > Enterococcus)
Projected from a reference pathway through KEGG orthologs, so not all of it need apply to this organism.

## Reaction sequence 1
1) alpha-D-Glucose => alpha-D-Glucose 6-phosphate. ATP + alpha-D-Glucose <=> ADP + alpha-D-Glucose 6-phosphate (R01786, EC 2.7.1.2). Catalysed by glucokinase: glcK (EFS1_2251).
2) alpha-D-Glucose 6-phosphate <=> D-Fructose 6-phosphate (R13199, EC 5.3.1.9). Catalysed by glucose-6-phosphate isomerase: pgi (EFS1_1241).
3) D-Fructose 6-phosphate => D-Fructose 1,6-bisphosphate. ATP + D-Fructose 6-phosphate <=> ADP + D-Fructose 1,6-bisphosphate (R00756, EC 2.7.1.11). Catalysed by 6-phosphofructokinase 1: pfkA (EFS1_0873).
4) D-Fructose 1,6-bisphosphate <=> Glycerone phosphate + D-Glyceraldehyde 3-phosphate (R01068, EC 4.1.2.13). Catalysed by fructose-bisphosphate aldolase, class II: fba (EFS1_0995).
5) Glycerone phosphate <=> D-Glyceraldehyde 3-phosphate. D-Glyceraldehyde 3-phosphate <=> Glycerone phosphate (R01015, EC 5.3.1.1). Catalysed by triosephosphate isomerase (TIM): tpi (EFS1_1685).
6) D-Glyceraldehyde 3-phosphate <=> 3-Phospho-D-glyceroyl phosphate. D-Glyceraldehyde 3-phosphate + Orthophosphate + NAD+ <=> 3-Phospho-D-glyceroyl phosphate + NADH + H+ (R01061, EC 1.2.1.12). Catalysed by glyceraldehyde 3-phosphate dehydrogenase (phosphorylating): gap (EFS1_1687), EFS1_1283.
7) 3-Phospho-D-glyceroyl phosphate <=> 3-Phospho-D-glycerate. ATP + 3-Phospho-D-glycerate <=> ADP + 3-Phospho-D-glyceroyl phosphate (R01512, EC 2.7.2.3). Catalysed by phosphoglycerate kinase: pgk (EFS1_1686).
8) 3-Phospho-D-glycerate <=> 2-Phospho-D-glycerate. 2-Phospho-D-glycerate <=> 3-Phospho-D-glycerate (R01518, EC 5.4.2.11). Catalysed by 2,3-bisphosphoglycerate-dependent phosphoglycerate mutase: gpm (EFS1_0138), EFS1_0468.
9) 2-Phospho-D-glycerate <=> Phosphoenolpyruvate. 2-Phospho-D-glycerate <=> Phosphoenolpyruvate + H2O (R00658, EC 4.2.1.11). Catalysed by enolase 1/2/3: eno (EFS1_1684).
10) Phosphoenolpyruvate => Pyruvate. ATP + Pyruvate <=> ADP + Phosphoenolpyruvate (R00200, EC 2.7.1.40). Catalysed by pyruvate kinase: pykA (EFS1_0874).

## Reaction sequence 2
1) Pyruvate + Thiamin diphosphate => 2-(alpha-Hydroxyethyl)thiamine diphosphate. Pyruvate + Thiamin diphosphate <=> 2-(alpha-Hydroxyethyl)thiamine diphosphate + CO2 (R00014, EC 1.2.4.1). Catalysed by pyruvate dehydrogenase E1 component subunit alpha: pdhA (EFS1_1172); pyruvate dehydrogenase E1 component subunit beta: pdhB (EFS1_1173).
2) 2-(alpha-Hydroxyethyl)thiamine diphosphate + Enzyme N6-(lipoyl)lysine <=> [Dihydrolipoyllysine-residue acetyltransferase] S-acetyldihydrolipoyllysine + Thiamin diphosphate (R03270, EC 1.2.4.1). Catalysed by pyruvate dehydrogenase E1 component subunit alpha: pdhA; pyruvate dehydrogenase E1 component subunit beta: pdhB.
3) [Dihydrolipoyllysine-residue acetyltransferase] S-acetyldihydrolipoyllysine <=> Acetyl-CoA + Enzyme N6-(dihydrolipoyl)lysine. Acetyl-CoA + Enzyme N6-(dihydrolipoyl)lysine <=> CoA + [Dihydrolipoyllysine-residue acetyltransferase] S-acetyldihydrolipoyllysine (R02569, EC 2.3.1.12). Catalysed by pyruvate dehydrogenase E2 component (dihydrolipoyllysine-residue acetyltransferase): pdhC (EFS1_1174).
  Alternative to steps 1-3: Pyruvate => Acetyl-CoA. Pyruvate + CoA + NAD+ <=> Acetyl-CoA + CO2 + NADH + H+ (R00209, EC 1.2.1.104). Catalysed by pyruvate dehydrogenase E1 component subunit alpha: pdhA; pyruvate dehydrogenase E1 component subunit beta: pdhB; dihydrolipoyl dehydrogenase: bkdD (EFS1_1417), pdhD (EFS1_1175); pyruvate dehydrogenase E2 component (dihydrolipoyllysine-residue acetyltransferase): pdhC. Alternatively: 2 Reduced ferredoxin + Acetyl-CoA + CO2 + 2 H+ <=> 2 Oxidized ferredoxin + Pyruvate + CoA (R01196, EC 1.2.7.1). Catalysed by pyruvate-ferredoxin/flavodoxin oxidoreductase: EFS1_1758, EFS1_2037. Alternatively: Pyruvate + CoA + Oxidized flavodoxin <=> Acetyl-CoA + CO2 + Reduced flavodoxin (R10866, EC 1.2.8.1). Catalysed by pyruvate-ferredoxin/flavodoxin oxidoreductase: EFS1_1758, EFS1_2037.
4) Enzyme N6-(dihydrolipoyl)lysine <=> Enzyme N6-(lipoyl)lysine. Enzyme N6-(dihydrolipoyl)lysine + NAD+ <=> Enzyme N6-(lipoyl)lysine + NADH + H+ (R07618, EC 1.8.1.4). Catalysed by dihydrolipoyl dehydrogenase: bkdD, pdhD.

## Further reactions
  D-Fructose 1,6-bisphosphate => D-Fructose 6-phosphate. D-Fructose 1,6-bisphosphate + H2O <=> D-Fructose 6-phosphate + Orthophosphate (R00762, EC 3.1.3.11). Catalysed by fructose-1,6-bisphosphatase III: fbp (EFS1_1257).
  alpha-D-Glucose <=> beta-D-Glucose (R01602, EC 5.1.3.3). Catalysed by aldose 1-epimerase: galM (EFS1_0894), EFS1_0779.
  beta-D-Glucose => beta-D-Glucose 6-phosphate. ATP + beta-D-Glucose <=> ADP + beta-D-Glucose 6-phosphate (R01600, EC 2.7.1.2). Catalysed by glucokinase: glcK.
  alpha-D-Glucose 6-phosphate <=> beta-D-Glucose 6-phosphate (R02739, EC 5.3.1.9). Catalysed by glucose-6-phosphate isomerase: pgi.
  alpha-D-Glucose 6-phosphate <=> beta-D-Fructose 6-phosphate (R02740, EC 5.3.1.9). Catalysed by glucose-6-phosphate isomerase: pgi.
  Pyruvate <=> Phosphoenolpyruvate. ATP + Pyruvate + Orthophosphate <=> AMP + Phosphoenolpyruvate + Diphosphate (R00206, EC 2.7.9.1). Catalysed by pyruvate, orthophosphate dikinase: ppdK (EFS1_0851).
  Acetaldehyde <=> Acetate. Acetaldehyde + NAD+ + H2O <=> Acetate + NADH + H+ (R00710, EC 1.2.1.3). Catalysed by aldehyde dehydrogenase (NAD+): EFS1_0194.
  (S)-Lactate <=> Pyruvate. (S)-Lactate + NAD+ <=> Pyruvate + NADH + H+ (R00703, EC 1.1.1.27). Catalysed by L-lactate dehydrogenase: ldh-1 (EFS1_0195), ldh-2 (EFS1_0488).
  Ethanol <=> Acetaldehyde. Ethanol + NAD+ <=> Acetaldehyde + NADH + H+ (R00754, EC 1.1.1.1). Catalysed by alcohol dehydrogenase: EFS1_0106; acetaldehyde dehydrogenase / alcohol dehydrogenase: adhE (EFS1_0725).
  D-Glucose 1-phosphate <=> alpha-D-Glucose 6-phosphate (R00959, EC 5.4.2.2). Catalysed by phosphoglucomutase: pgmA (EFS1_1950).
  D-Glucose => alpha-D-Glucose 6-phosphate. Protein N(pi)-phospho-L-histidine + D-Glucose <=> Protein histidine + alpha-D-Glucose 6-phosphate (R02738, EC 2.7.1.199). Catalysed by sugar PTS system EIIA component: EFS1_1963; maltose/glucose PTS system EIICB component: malX (EFS1_0025).
  Salicin => Salicin 6-phosphate. Protein N(pi)-phospho-L-histidine + Salicin <=> Protein histidine + Salicin 6-phosphate (R04394, EC 2.7.1.-). Catalysed by sugar PTS system EIIA component: EFS1_1963.
  Salicin 6-phosphate => beta-D-Glucose 6-phosphate. Salicin 6-phosphate + H2O <=> Salicyl alcohol + beta-D-Glucose 6-phosphate (R05134, EC 3.2.1.86). Catalysed by 6-phospho-beta-glucosidase: licH (EFS1_1236), EFS1_0031; 6-phospho-beta-glucosidase: bglH-1 (EFS1_0210), EFS1_0211, EFS1_0232, EFS1_1360, bglH-2 (EFS1_2073), bglH-3 (EFS1_2440), EFS1_0847, EFS1_1066.
  Arbutin => Arbutin 6-phosphate. Protein N(pi)-phospho-L-histidine + Arbutin <=> Protein histidine + Arbutin 6-phosphate (R05132, EC 2.7.1.-). Catalysed by sugar PTS system EIIA component: EFS1_1963.
  Arbutin 6-phosphate => beta-D-Glucose 6-phosphate. Arbutin 6-phosphate + H2O <=> Hydroquinone + beta-D-Glucose 6-phosphate (R05133, EC 3.2.1.86). Catalysed by 6-phospho-beta-glucosidase: licH, EFS1_0031; 6-phospho-beta-glucosidase: bglH-1, EFS1_0211, EFS1_0232, EFS1_1360, bglH-2, bglH-3, EFS1_0847, EFS1_1066.

## Compounds on the reference map, across all species
Pyruvate; Acetyl-CoA; D-Glucose; Acetate; Oxaloacetate; Thiamin diphosphate; Phosphoenolpyruvate; Acetaldehyde; D-Fructose 6-phosphate; D-Glucose 1-phosphate; Glycerone phosphate; D-Glyceraldehyde 3-phosphate; (S)-Lactate; 3-Phospho-D-glycerate; beta-D-Glucose; 3-Phospho-D-glyceroyl phosphate; alpha-D-Glucose; D-Fructose 1,6-bisphosphate; Ethanol; 2-Phospho-D-glycerate; alpha-D-Glucose 6-phosphate; 2,3-Bisphospho-D-glycerate; beta-D-Glucose 6-phosphate; Salicin; 2-(alpha-Hydroxyethyl)thiamine diphosphate; Arbutin; Arbutin 6-phosphate; Salicin 6-phosphate; Enzyme N6-(lipoyl)lysine; Enzyme N6-(dihydrolipoyl)lysine; [Dihydrolipoyllysine-residue acetyltransferase] S-acetyldihydrolipoyllysine

This pathway is Glycolysis / Gluconeogenesis - Enterococcus faecalis Symbioflor 1.
KEGG pathway efs00010
Class: Metabolism > Carbohydrate metabolism

Glycolysis is the process of converting glucose into pyruvate and generating small amounts of ATP (energy) and NADH (reducing power). It is a central pathway that produces important precursor metabolites: six-carbon compounds of glucose-6P and fructose-6P and three-carbon compounds of glycerone-P, glyceraldehyde-3P, glycerate-3P, phosphoenolpyruvate, and pyruvate. Acetyl-CoA, another important precursor metabolite, is produced by oxidative decarboxylation of pyruvate. When the enzyme genes of this pathway are examined in completely sequenced genomes, the reaction steps of three-carbon compounds from glycerone-P to pyruvate form a conserved core module, which is found in almost all organisms and which sometimes contains operon structures in bacterial genomes. Gluconeogenesis is a synthesis pathway of glucose from noncarbohydrate precursors. It is essentially a reversal of glycolysis with minor variations of alternative paths.

## Modules complete in this genome
  Glycolysis, core module involving three-carbon compounds (M00002)
  Glycolysis (Embden-Meyerhof pathway), glucose => pyruvate (M00001)
  Pyruvate oxidation, pyruvate => acetyl-CoA (M00307)

## Related pathways
  Citrate cycle (TCA cycle); Pentose phosphate pathway; Starch and sucrose metabolism; Pyruvate metabolism; Propanoate metabolism
